Carbon metabolism - Halomonas chromatireducens
KEGG pathway hco01200
Organism: Halomonas chromatireducens (Prokaryotes > Bacteria > other Gammaproteobacteria > Halomonas)
Projected from a reference pathway through KEGG orthologs, so not all of it need apply to this organism.
Class: Pathway map

Carbon metabolism is the most basic aspect of life. This map presents an overall view of central carbon metabolism, where the number of carbons is shown for each compound denoted by a circle, excluding a cofactor (CoA, CoM, THF, or THMPT) that is replaced by an asterisk. The map contains carbon utilization pathways of glycolysis (map00010), pentose phosphate pathway (map00030), and citrate cycle (map00020), and six known carbon fixation pathways (map00710 and map00720) as well as some pathways of methane metabolism (map00680). The six carbon fixation pathways are: (1) reductive pentose phosphate cycle (Calvin cycle) in plants and cyanobacteria that perform oxygenic photosynthesis, (2) reductive citrate cycle in photosynthetic green sulfur bacteria and some chemolithoautotrophs, (3) 3-hydroxypropionate bi-cycle in photosynthetic green nonsulfur bacteria, two variants of 4-hydroxybutyrate pathways in Crenarchaeota called (4) hydroxypropionate-hydroxybutyrate cycle and (5) dicarboxylate-hydroxybutyrate cycle, and (6) reductive acetyl-CoA pathway in methanogenic bacteria.

## Glycolysis (Embden-Meyerhof pathway), glucose => pyruvate (module M00001, complete in this genome)
(1) alpha-D-Glucose => alpha-D-Glucose 6-phosphate. ATP + alpha-D-Glucose <=> ADP + alpha-D-Glucose 6-phosphate (R01786, EC 2.7.1.2). Catalysed by glucokinase: glk (LOKO_03480).
(2) alpha-D-Glucose 6-phosphate <=> D-Fructose 6-phosphate (R13199, EC 5.3.1.9). Catalysed by glucose-6-phosphate isomerase: pgi_1 (LOKO_00784), pgi_2 (LOKO_03485).
(3) D-Fructose 6-phosphate => D-Fructose 1,6-bisphosphate. ATP + D-Fructose 6-phosphate <=> ADP + D-Fructose 1,6-bisphosphate (R00756, EC 2.7.1.11). Catalysed by ATP-dependent phosphofructokinase / diphosphate-dependent phosphofructokinase: pfkA (LOKO_01246).
(4) D-Fructose 1,6-bisphosphate <=> Glycerone phosphate + D-Glyceraldehyde 3-phosphate (R01068, EC 4.1.2.13). Catalysed by fructose-bisphosphate aldolase, class II: fda (LOKO_00036); fructose-bisphosphate aldolase, class I: fbaB (LOKO_00043).
(5) Glycerone phosphate <=> D-Glyceraldehyde 3-phosphate. D-Glyceraldehyde 3-phosphate <=> Glycerone phosphate (R01015, EC 5.3.1.1). Catalysed by triosephosphate isomerase (TIM): tpiA (LOKO_03424).
(6) D-Glyceraldehyde 3-phosphate <=> 3-Phospho-D-glyceroyl phosphate. D-Glyceraldehyde 3-phosphate + Orthophosphate + NAD+ <=> 3-Phospho-D-glyceroyl phosphate + NADH + H+ (R01061, EC 1.2.1.12). Catalysed by glyceraldehyde 3-phosphate dehydrogenase (phosphorylating): gap (LOKO_00930), gap2 (LOKO_03469).
(7) 3-Phospho-D-glyceroyl phosphate <=> 3-Phospho-D-glycerate. ATP + 3-Phospho-D-glycerate <=> ADP + 3-Phospho-D-glyceroyl phosphate (R01512, EC 2.7.2.3). Catalysed by phosphoglycerate kinase: pgk (LOKO_00037).
(8) 3-Phospho-D-glycerate <=> 2-Phospho-D-glycerate. 2-Phospho-D-glycerate <=> 3-Phospho-D-glycerate (R01518, EC 5.4.2.12). Catalysed by 2,3-bisphosphoglycerate-independent phosphoglycerate mutase: gpmI (LOKO_01058).
(9) 2-Phospho-D-glycerate <=> Phosphoenolpyruvate. 2-Phospho-D-glycerate <=> Phosphoenolpyruvate + H2O (R00658, EC 4.2.1.11). Catalysed by enolase 1/2/3: eno (LOKO_02922).
(10) Phosphoenolpyruvate => Pyruvate. ATP + Pyruvate <=> ADP + Phosphoenolpyruvate (R00200, EC 2.7.1.40). Catalysed by pyruvate kinase: pykA_3 (LOKO_03185).

## Citrate cycle (TCA cycle, Krebs cycle) (module M00009, complete in this genome)
(1) Acetyl-CoA + Oxaloacetate <=> Citrate. Citrate + CoA <=> Acetyl-CoA + H2O + Oxaloacetate (R00351, EC 2.3.3.1, 2.3.3.5). Catalysed by citrate synthase: gltA (LOKO_03057); 2-methylcitrate synthase: prpC (LOKO_02858).
(2) Citrate => Isocitrate. Citrate <=> cis-Aconitate + H2O (R01325, EC 4.2.1.3). Catalysed by aconitate hydratase 2 / 2-methylisocitrate dehydratase: acnB (LOKO_02012); aconitate hydratase A / 2-methylisocitrate dehydratase: acnA_2 (LOKO_02994). Then: Isocitrate <=> cis-Aconitate + H2O (R01900, EC 4.2.1.3). Catalysed by aconitate hydratase 2 / 2-methylisocitrate dehydratase: acnB; aconitate hydratase A / 2-methylisocitrate dehydratase: acnA_2. Alternatively: Citrate <=> Isocitrate (R01324, EC 4.2.1.3). Catalysed by aconitate hydratase 2 / 2-methylisocitrate dehydratase: acnB; aconitate hydratase A / 2-methylisocitrate dehydratase: acnA_2.
(3) Isocitrate => 2-Oxoglutarate. Isocitrate + NADP+ <=> Oxalosuccinate + NADPH + H+ (R01899, EC 1.1.1.42). Catalysed by isocitrate dehydrogenase: icd_1 (LOKO_02677), icd_2 (LOKO_02678). Then: Oxalosuccinate <=> 2-Oxoglutarate + CO2 (R00268, EC 1.1.1.42). Catalysed by isocitrate dehydrogenase: icd_1, icd_2. Alternatively: Isocitrate + NADP+ <=> 2-Oxoglutarate + CO2 + NADPH + H+ (R00267, EC 1.1.1.42). Catalysed by isocitrate dehydrogenase: icd_1, icd_2.
(4) 2-Oxoglutarate + Enzyme N6-(lipoyl)lysine => [Dihydrolipoyllysine-residue succinyltransferase] S-succinyldihydrolipoyllysine. 2-Oxoglutarate + Thiamin diphosphate <=> 3-Carboxy-1-hydroxypropyl-ThPP + CO2 (R00621, EC 1.2.4.2). Catalysed by 2-oxoglutarate dehydrogenase E1 component: sucA (LOKO_02800). Then: 3-Carboxy-1-hydroxypropyl-ThPP + Enzyme N6-(lipoyl)lysine <=> [Dihydrolipoyllysine-residue succinyltransferase] S-succinyldihydrolipoyllysine + Thiamin diphosphate (R03316, EC 1.2.4.2). Catalysed by 2-oxoglutarate dehydrogenase E1 component: sucA. Alternatively: 2-Oxoglutarate + Enzyme N6-(lipoyl)lysine <=> [Dihydrolipoyllysine-residue succinyltransferase] S-succinyldihydrolipoyllysine + CO2 (R01700, EC 1.2.4.2). Catalysed by 2-oxoglutarate dehydrogenase E1 component: sucA.
(5) [Dihydrolipoyllysine-residue succinyltransferase] S-succinyldihydrolipoyllysine => Succinyl-CoA + Enzyme N6-(dihydrolipoyl)lysine. Succinyl-CoA + Enzyme N6-(dihydrolipoyl)lysine <=> CoA + [Dihydrolipoyllysine-residue succinyltransferase] S-succinyldihydrolipoyllysine (R02570, EC 2.3.1.61). Catalysed by 2-oxoglutarate dehydrogenase E2 component (dihydrolipoamide succinyltransferase): sucB (LOKO_02799).
(6) Enzyme N6-(dihydrolipoyl)lysine => Enzyme N6-(lipoyl)lysine. Enzyme N6-(dihydrolipoyl)lysine + NAD+ <=> Enzyme N6-(lipoyl)lysine + NADH + H+ (R07618, EC 1.8.1.4). Catalysed by dihydrolipoyl dehydrogenase: lpdA_1 (LOKO_01551), lpd (LOKO_02798).
(7) Succinyl-CoA <=> Succinate. ATP + Succinate + CoA <=> ADP + Orthophosphate + Succinyl-CoA (R00405, EC 6.2.1.5). Catalysed by succinyl-CoA synthetase alpha subunit: sucD (LOKO_02796); succinyl-CoA synthetase beta subunit: sucC (LOKO_02797).
(8) Succinate <=> Fumarate. Quinone + Succinate <=> Hydroquinone + Fumarate (R02164, EC 1.3.5.1). Catalysed by succinate dehydrogenase flavoprotein subunit: sdhA (LOKO_02802); succinate dehydrogenase iron-sulfur subunit: sdhB (LOKO_02801); succinate dehydrogenase cytochrome b subunit: sdhC (LOKO_03058); succinate dehydrogenase membrane anchor subunit: sdhD (LOKO_03059).
(9) Fumarate <=> (S)-Malate. (S)-Malate <=> Fumarate + H2O (R01082, EC 4.2.1.2). Catalysed by fumarate hydratase, class I: fumA (LOKO_01596); fumarate hydratase, class II: fumC (LOKO_02066).
(10) (S)-Malate <=> Oxaloacetate. (S)-Malate + NAD+ <=> Oxaloacetate + NADH + H+ (R00342, EC 1.1.1.37). Catalysed by malate dehydrogenase: mdh_1 (LOKO_00699).

## Methylcitrate cycle (module M00982, complete in this genome)
(1) Oxaloacetate + Propanoyl-CoA <=> 2-Methylcitrate. 2-Methylcitrate + CoA <=> Propanoyl-CoA + Oxaloacetate + H2O (R00931, EC 2.3.3.5). Catalysed by 2-methylcitrate synthase: prpC.
(2) 2-Methylcitrate => 2-Methyl-trans-aconitate. 2-Methylcitrate <=> 2-Methyl-trans-aconitate + H2O (R11263, EC 4.2.1.117). Catalysed by 2-methylcitrate dehydratase (2-methyl-trans-aconitate forming): acnA_1 (LOKO_02859).
(3) 2-Methyl-trans-aconitate <=> (Z)-But-2-ene-1,2,3-tricarboxylate (R11264, EC 5.3.3.-). Catalysed by 2-methylaconitate isomerase: mii (LOKO_02860).
- Alternative to steps 2-3: 2-Methylcitrate => (Z)-But-2-ene-1,2,3-tricarboxylate. 2-Methylcitrate <=> (Z)-But-2-ene-1,2,3-tricarboxylate + H2O (R04424, EC 4.2.1.79). Catalysed by 2-methylcitrate dehydratase: prpD (LOKO_02861).
(4) (Z)-But-2-ene-1,2,3-tricarboxylate <=> (2S,3R)-3-Hydroxybutane-1,2,3-tricarboxylate. (2S,3R)-3-Hydroxybutane-1,2,3-tricarboxylate <=> (Z)-But-2-ene-1,2,3-tricarboxylate + H2O (R04425, EC 4.2.1.99). Catalysed by aconitate hydratase 2 / 2-methylisocitrate dehydratase: acnB; aconitate hydratase A / 2-methylisocitrate dehydratase: acnA_2.
(5) (2S,3R)-3-Hydroxybutane-1,2,3-tricarboxylate <=> Succinate. (2S,3R)-3-Hydroxybutane-1,2,3-tricarboxylate <=> Pyruvate + Succinate (R00409, EC 4.1.3.30). Catalysed by isocitrate/methylisocitrate lyase: LOKO_02690; methylisocitrate lyase: prpB (LOKO_02857).
(6) Succinate <=> Fumarate. Reaction R02164 (sdhA, sdhB, sdhC, sdhD), as in step 8 of module M00009.
(7) Fumarate <=> (S)-Malate. Reaction R01082 (fumA, fumC), as in step 9 of module M00009.
(8) (S)-Malate <=> Oxaloacetate. Reaction R00342 (mdh_1), as in step 10 of module M00009.

## Pentose phosphate pathway, non-oxidative phase, fructose-6P => ribose-5P (module M00007, complete in this genome)
(1) D-Fructose 6-phosphate + D-Glyceraldehyde 3-phosphate <=> D-Erythrose 4-phosphate + D-Xylulose 5-phosphate (R01067, EC 2.2.1.1). Catalysed by transketolase: tktA (LOKO_00044).
(2) D-Erythrose 4-phosphate + D-Fructose 6-phosphate <=> Sedoheptulose 7-phosphate + D-Glyceraldehyde 3-phosphate. Sedoheptulose 7-phosphate + D-Glyceraldehyde 3-phosphate <=> D-Erythrose 4-phosphate + D-Fructose 6-phosphate (R08575, EC 2.2.1.2). Catalysed by transaldolase: talB (LOKO_02593).
(3) Sedoheptulose 7-phosphate + D-Glyceraldehyde 3-phosphate <=> D-Ribose 5-phosphate + D-Xylulose 5-phosphate (R01641, EC 2.2.1.1). Catalysed by transketolase: tktA.
(4) D-Xylulose 5-phosphate <=> D-Ribulose 5-phosphate. D-Ribulose 5-phosphate <=> D-Xylulose 5-phosphate (R01529, EC 5.1.3.1). Catalysed by ribulose-phosphate 3-epimerase: rpe (LOKO_00896).
(5) D-Ribulose 5-phosphate <=> D-Ribose 5-phosphate. D-Ribose 5-phosphate <=> D-Ribulose 5-phosphate (R01056, EC 5.3.1.6). Catalysed by ribose 5-phosphate isomerase A: rpiA (LOKO_01069).

## Glyoxylate cycle (module M00012, complete in this genome)
(1) Acetyl-CoA + Oxaloacetate <=> Citrate. Reaction R00351 (gltA, prpC), as in step 1 of module M00009.
(2) Citrate => cis-Aconitate. Reaction R01325 (acnB, acnA_2), as in step 2 of module M00009.
(3) cis-Aconitate => Isocitrate. Reaction R01900 (acnB, acnA_2), as in step 2 of module M00009.
(4) Isocitrate => Glyoxylate. Isocitrate <=> Succinate + Glyoxylate (R00479, EC 4.1.3.1). Catalysed by isocitrate/methylisocitrate lyase: LOKO_02690.
(5) Acetyl-CoA + Glyoxylate <=> (S)-Malate. (S)-Malate + CoA <=> Acetyl-CoA + H2O + Glyoxylate (R00472, EC 2.3.3.9). Catalysed by malate synthase: glcB (LOKO_03530).
(6) (S)-Malate <=> Oxaloacetate. Reaction R00342 (mdh_1), as in step 10 of module M00009.

## Entner-Doudoroff pathway, glucose-6P => glyceraldehyde-3P + pyruvate (module M00008, complete in this genome)
(1) beta-D-Glucose 6-phosphate => D-Glucono-1,5-lactone 6-phosphate. beta-D-Glucose 6-phosphate + NADP+ <=> D-Glucono-1,5-lactone 6-phosphate + NADPH + H+ (R02736, EC 1.1.1.363, 1.1.1.49). Catalysed by glucose-6-phosphate 1-dehydrogenase: zwf (LOKO_02323).
(2) D-Glucono-1,5-lactone 6-phosphate => 6-Phospho-D-gluconate. D-Glucono-1,5-lactone 6-phosphate + H2O <=> 6-Phospho-D-gluconate (R02035, EC 3.1.1.31). Catalysed by 6-phosphogluconolactonase: pgl (LOKO_02322).
(3) 6-Phospho-D-gluconate => 2-Dehydro-3-deoxy-6-phospho-D-gluconate. 6-Phospho-D-gluconate <=> 2-Dehydro-3-deoxy-6-phospho-D-gluconate + H2O (R02036, EC 4.2.1.12). Catalysed by phosphogluconate dehydratase: edd (LOKO_03479).
(4) 2-Dehydro-3-deoxy-6-phospho-D-gluconate <=> D-Glyceraldehyde 3-phosphate + Pyruvate (R05605, EC 4.1.2.14). Catalysed by 2-dehydro-3-deoxyphosphogluconate aldolase / (4S)-4-hydroxy-2-oxoglutarate aldolase: eda (LOKO_02321).

## Glycine cleavage system (module M00621, complete in this genome)
(1) Glycine + Lipoylprotein <=> [Protein]-S8-aminomethyldihydrolipoyllysine + CO2 (R03425, EC 1.4.4.2). Catalysed by glycine cleavage system P protein (glycine dehydrogenase): gcvP (LOKO_00437).
(2) [Protein]-S8-aminomethyldihydrolipoyllysine + Tetrahydrofolate <=> Dihydrolipoylprotein + 5,10-Methylenetetrahydrofolate + Ammonia (R04125, EC 2.1.2.10). Catalysed by glycine cleavage system T protein (aminomethyltransferase): gcvT_1 (LOKO_00440).
(3) Dihydrolipoylprotein => Lipoylprotein. Dihydrolipoylprotein + NAD+ <=> Lipoylprotein + NADH + H+ (R03815, EC 1.8.1.4). Catalysed by dihydrolipoyl dehydrogenase: lpdA_1, lpd.
(4) From the substrate of step 2: Glycine + Tetrahydrofolate => Ammonia + 5,10-Methylenetetrahydrofolate. Glycine + Tetrahydrofolate + NAD+ <=> 5,10-Methylenetetrahydrofolate + Ammonia + CO2 + NADH + H+ (R01221, EC 1.4.1.27). Catalysed by glycine cleavage system P protein (glycine dehydrogenase): gcvP; dihydrolipoyl dehydrogenase: lpdA_1, lpd; glycine cleavage system T protein (aminomethyltransferase): gcvT_1; glycine cleavage system H protein: gcvH (LOKO_00438).

## Serine biosynthesis, glycerate-3P => serine (module M00020, complete in this genome)
(1) 3-Phospho-D-glycerate => 3-Phosphonooxypyruvate. 3-Phospho-D-glycerate + NAD+ <=> 3-Phosphonooxypyruvate + NADH + H+ (R01513, EC 1.1.1.95). Catalysed by D-3-phosphoglycerate dehydrogenase / 2-oxoglutarate reductase: hprA (LOKO_00324), serA_1 (LOKO_00382), serA_2 (LOKO_00963).
(2) 3-Phosphonooxypyruvate => O-Phospho-L-serine. O-Phospho-L-serine + 2-Oxoglutarate <=> 3-Phosphonooxypyruvate + L-Glutamate (R04173, EC 2.6.1.52). Catalysed by phosphoserine aminotransferase: serC (LOKO_01617).
(3) O-Phospho-L-serine => L-Serine. O-Phospho-L-serine + H2O <=> L-Serine + Orthophosphate (R00582, EC 3.1.3.3). Catalysed by phosphoserine phosphatase: serB_2 (LOKO_00788).

## Phosphate acetyltransferase-acetate kinase pathway, acetyl-CoA => acetate (module M00579, complete in this genome)
(1) Acetyl-CoA <=> Acetyl phosphate. Acetyl-CoA + Orthophosphate <=> CoA + Acetyl phosphate (R00230, EC 2.3.1.8). Catalysed by phosphate acetyltransferase: pta_1 (LOKO_00589); phosphate acetyltransferase: pta_2 (LOKO_00597).
(2) Acetyl phosphate <=> Acetate. ATP + Acetate <=> ADP + Acetyl phosphate (R00315, EC 2.7.2.1). Catalysed by acetate kinase: ackA_1 (LOKO_00588), ackA_2 (LOKO_00598).

## Reductive pentose phosphate cycle (Calvin cycle) (module M00165, partly present)
(1) CO2 + D-Ribulose 1,5-bisphosphate => 3-Phospho-D-glycerate. Reaction R00024. No gene is listed for this step.
(2) 3-Phospho-D-glycerate <=> 3-Phospho-D-glyceroyl phosphate. Reaction R01512 (pgk), as in step 7 of module M00001.
(3) 3-Phospho-D-glyceroyl phosphate <=> D-Glyceraldehyde 3-phosphate. Reaction R01061 (gap, gap2), as in step 6 of module M00001.
(4) D-Glyceraldehyde 3-phosphate <=> Glycerone phosphate. Reaction R01015 (tpiA), as in step 5 of module M00001.
(5) D-Glyceraldehyde 3-phosphate + Glycerone phosphate <=> D-Fructose 1,6-bisphosphate. Reaction R01068 (fda, fbaB), as in step 4 of module M00001.
(6) D-Fructose 1,6-bisphosphate => D-Fructose 6-phosphate. Reaction R00762. No gene is listed for this step.
(7) D-Fructose 6-phosphate + D-Glyceraldehyde 3-phosphate <=> D-Erythrose 4-phosphate + D-Xylulose 5-phosphate. Reaction R01067 (tktA), as in step 1 of module M00007.
(8) D-Erythrose 4-phosphate + Glycerone phosphate => Sedoheptulose 1,7-bisphosphate. Sedoheptulose 1,7-bisphosphate <=> Glycerone phosphate + D-Erythrose 4-phosphate (R01829, EC 4.1.2.13). Catalysed by fructose-bisphosphate aldolase, class II: fda; fructose-bisphosphate aldolase, class I: fbaB.
(9) From the product of step 7: D-Erythrose 4-phosphate + D-Fructose 6-phosphate <=> Sedoheptulose 7-phosphate + D-Glyceraldehyde 3-phosphate. Reaction R08575 (talB), as in step 2 of module M00007.
(10) From the product of step 8: Sedoheptulose 1,7-bisphosphate => Sedoheptulose 7-phosphate. Reaction R01845. No gene is listed for this step.
(11) Sedoheptulose 7-phosphate + D-Glyceraldehyde 3-phosphate <=> D-Ribose 5-phosphate + D-Xylulose 5-phosphate. Reaction R01641 (tktA), as in step 3 of module M00007.
(12) D-Ribose 5-phosphate <=> D-Ribulose 5-phosphate. Reaction R01056 (rpiA), as in step 5 of module M00007.
(13) From the product of step 11: D-Xylulose 5-phosphate <=> D-Ribulose 5-phosphate. Reaction R01529 (rpe), as in step 4 of module M00007.
(14) D-Ribulose 5-phosphate => D-Ribulose 1,5-bisphosphate. ATP + D-Ribulose 5-phosphate <=> ADP + D-Ribulose 1,5-bisphosphate (R01523, EC 2.7.1.19). Catalysed by phosphoribulokinase: cfxP (LOKO_02199).

## Reductive citrate cycle (Arnon-Buchanan cycle) (module M00173, partly present)
(1) Acetyl-CoA <=> Pyruvate. Reaction R01196 or R10866. No gene is listed for this step.
(2) Pyruvate => Phosphoenolpyruvate. ATP + Pyruvate + H2O <=> AMP + Phosphoenolpyruvate + Orthophosphate (R00199, EC 2.7.9.2). Catalysed by pyruvate, water dikinase: ppsA (LOKO_02017).
(3) Phosphoenolpyruvate => Oxaloacetate. Orthophosphate + Oxaloacetate <=> H2O + Phosphoenolpyruvate + CO2 (R00345, EC 4.1.1.31). Catalysed by phosphoenolpyruvate carboxylase: ppc (LOKO_02073).
- Alternative to steps 2-3: Pyruvate => Oxaloacetate. ATP + Pyruvate + HCO3- <=> ADP + Orthophosphate + Oxaloacetate (R00344, EC 6.4.1.1). Catalysed by pyruvate carboxylase subunit A: cfiB (LOKO_01266).
(4) Oxaloacetate <=> (S)-Malate. Reaction R00342 (mdh_1), as in step 10 of module M00009.
(5) (S)-Malate <=> Fumarate. Reaction R01082 (fumA, fumC), as in step 9 of module M00009.
(6) Fumarate <=> Succinate. Reaction R02164 (sdhA, sdhB, sdhC, sdhD), as in step 8 of module M00009.
(7) Succinate <=> Succinyl-CoA. Reaction R00405 (sucD, sucC), as in step 7 of module M00009.
(8) Succinyl-CoA <=> 2-Oxoglutarate. Reaction R01197. No gene is listed for this step.
(9) 2-Oxoglutarate <=> Isocitrate. Reaction R00267 (icd_1, icd_2), as in step 3 of module M00009.
(10) Isocitrate => cis-Aconitate. Reaction R01900 (acnB, acnA_2), as in step 2 of module M00009.
(11) cis-Aconitate => Citrate. Reaction R01325 (acnB, acnA_2), as in step 2 of module M00009.
(12) Citrate => (3S)-Citryl-CoA. Reaction R01322. No gene is listed for this step.
(13) (3S)-Citryl-CoA => Oxaloacetate + Acetyl-CoA. Reaction R00354. No gene is listed for this step.

## Formaldehyde assimilation, serine pathway (module M00346, partly present)
(1) Glycine => L-Serine. 5,10-Methylenetetrahydrofolate + Glycine + H2O <=> Tetrahydrofolate + L-Serine (R00945, EC 2.1.2.1). Catalysed by glycine hydroxymethyltransferase: glyA2_1 (LOKO_00388), glyA2_2 (LOKO_00727).
(2) L-Serine => Hydroxypyruvate. L-Serine + Glyoxylate <=> Hydroxypyruvate + Glycine (R00588, EC 2.6.1.45). Catalysed by alanine-glyoxylate transaminase / serine-glyoxylate transaminase / serine-pyruvate transaminase: LOKO_03562.
(3) Hydroxypyruvate => D-Glycerate. D-Glycerate + NAD+ <=> Hydroxypyruvate + NADH + H+ (R01388, EC 1.1.1.29). Catalysed by glycerate dehydrogenase: LOKO_01848.
(4) D-Glycerate => 2-Phospho-D-glycerate. D-Glycerate + ATP <=> 2-Phospho-D-glycerate + ADP (R08572, EC 2.7.1.165). Catalysed by glycerate 2-kinase: ttuD (LOKO_01826).
(5) 2-Phospho-D-glycerate <=> Phosphoenolpyruvate. Reaction R00658 (eno), as in step 9 of module M00001.
(6) Phosphoenolpyruvate => Oxaloacetate. Reaction R00345 (ppc), as in step 3 of module M00173.
(7) Oxaloacetate <=> (S)-Malate. Reaction R00342 (mdh_1), as in step 10 of module M00009.
(8) (S)-Malate => L-Malyl-CoA. Reaction R01256. No gene is listed for this step.
(9) L-Malyl-CoA <=> Glyoxylate. Reaction R00473. No gene is listed for this step.
(10) Glyoxylate => Glycine. Reaction R00588 (LOKO_03562), as in step 2 of module M00346.

## Photorespiration (module M00532, partly present)
(1) D-Ribulose 1,5-bisphosphate => 2-Phosphoglycolate + 3-Phospho-D-glycerate. Reaction R03140. No gene is listed for this step.
(2) 2-Phosphoglycolate => Glycolate. Reaction R01334. No gene is listed for this step.
(3) Glycolate + Oxygen => Glyoxylate + Hydrogen peroxide. Reaction R00475. No gene is listed for this step.
(4) Hydrogen peroxide => Oxygen. 2 Hydrogen peroxide <=> Oxygen + 2 H2O (R00009, EC 1.11.1.6). Catalysed by catalase: katE (LOKO_02703).
(5) From the product of step 3: Glyoxylate + L-Glutamate => 2-Oxoglutarate + Glycine. Glycine + 2-Oxoglutarate <=> Glyoxylate + L-Glutamate (R00372, EC 2.6.1.44). Catalysed by alanine-glyoxylate transaminase / serine-glyoxylate transaminase / serine-pyruvate transaminase: LOKO_03562.
- Alternative to step 5: Glyoxylate => Glycine. L-Alanine + Glyoxylate <=> Pyruvate + Glycine (R00369, EC 2.6.1.44). Catalysed by alanine-glyoxylate transaminase / serine-glyoxylate transaminase / serine-pyruvate transaminase: LOKO_03562.
(6) Glycine => L-Serine. Reaction R00945 (glyA2_1, glyA2_2), as in step 1 of module M00346.
(7) L-Serine + Glyoxylate => Hydroxypyruvate + Glycine. Reaction R00588 (LOKO_03562), as in step 2 of module M00346.
(8) Hydroxypyruvate => D-Glycerate. Reaction R01388 (LOKO_01848), as in step 3 of module M00346.
(9) D-Glycerate => 3-Phospho-D-glycerate. Reaction R01514. No gene is listed for this step.
(10) From the product of step 7: Glycine => Ammonia. Reaction R01221 (gcvP, lpdA_1, lpd, gcvT_1, gcvH), as in step 4 of module M00621.

## Further reactions
- Acetyl-CoA => Malonyl-CoA. ATP + Acetyl-CoA + HCO3- <=> ADP + Orthophosphate + Malonyl-CoA (R00742, EC 6.4.1.2). Catalysed by acetyl-CoA carboxylase, biotin carboxylase subunit: accC (LOKO_01241); acetyl-CoA carboxylase carboxyl transferase subunit alpha: accA (LOKO_02965); acetyl-CoA carboxylase carboxyl transferase subunit beta: accD (LOKO_01306); acetyl-CoA carboxylase biotin carboxyl carrier protein: accB (LOKO_01242).
- 3-Hydroxypropionyl-CoA => Propenoyl-CoA. 3-Hydroxypropionyl-CoA <=> Propenoyl-CoA + H2O (R03045, EC 4.2.1.17). Catalysed by 3-hydroxyacyl-CoA dehydrogenase / enoyl-CoA hydratase / 3-hydroxybutyryl-CoA epimerase / enoyl-CoA isomerase: fadB_4 (LOKO_03081).
- Crotonoyl-CoA <=> (S)-3-Hydroxybutanoyl-CoA. (S)-3-Hydroxybutanoyl-CoA <=> Crotonoyl-CoA + H2O (R03026, EC 4.2.1.150, 4.2.1.17). Catalysed by short-chain-enoyl-CoA hydratase: echA8_2 (LOKO_02530), paaF_4 (LOKO_03042), LOKO_03564; 3-hydroxyacyl-CoA dehydrogenase / enoyl-CoA hydratase / 3-hydroxybutyryl-CoA epimerase / enoyl-CoA isomerase: fadB_4.
- (S)-3-Hydroxybutanoyl-CoA <=> Acetoacetyl-CoA. (S)-3-Hydroxybutanoyl-CoA + NAD+ <=> Acetoacetyl-CoA + NADH + H+ (R01975, EC 1.1.1.35). Catalysed by 3-hydroxyacyl-CoA dehydrogenase / enoyl-CoA hydratase / 3-hydroxybutyryl-CoA epimerase / enoyl-CoA isomerase: fadB_4; 3-hydroxyacyl-CoA dehydrogenase: fadB_3 (LOKO_02141).
- Acetoacetyl-CoA <=> Acetyl-CoA. 2 Acetyl-CoA <=> CoA + Acetoacetyl-CoA (R00238, EC 2.3.1.9). Catalysed by acetyl-CoA C-acetyltransferase: thlA_1 (LOKO_02577), pcaF_2 (LOKO_03382), thlA_2 (LOKO_03413), bktB (LOKO_03638).
- Acetoacetyl-CoA <=> (R)-3-Hydroxybutanoyl-CoA. (R)-3-Hydroxybutanoyl-CoA + NADP+ <=> Acetoacetyl-CoA + NADPH + H+ (R01977, EC 1.1.1.36). Catalysed by acetoacetyl-CoA reductase: phbB (LOKO_03295).
- beta-D-Glucose 6-phosphate => D-Glucono-1,5-lactone 6-phosphate. beta-D-Glucose 6-phosphate + NAD+ <=> D-Glucono-1,5-lactone 6-phosphate + NADH + H+ (R10907, EC 1.1.1.363). Catalysed by glucose-6-phosphate 1-dehydrogenase: zwf.
- (S)-Malate <=> Pyruvate. (S)-Malate + NAD+ <=> Pyruvate + CO2 + NADH + H+ (R00214, EC 1.1.1.38). Catalysed by malate dehydrogenase (oxaloacetate-decarboxylating): maeA (LOKO_02996).
- Acetate => Acetyl-CoA. ATP + Acetate + CoA <=> AMP + Diphosphate + Acetyl-CoA (R00235, EC 6.2.1.1). Catalysed by acetyl-CoA synthetase: acsA_1 (LOKO_00526), acsA_2 (LOKO_00652).
- 10-Formyltetrahydrofolate => 5,10-Methenyltetrahydrofolate. 5,10-Methenyltetrahydrofolate + H2O <=> 10-Formyltetrahydrofolate + H+ (R01655, EC 3.5.4.9). Catalysed by methylenetetrahydrofolate dehydrogenase (NADP+) / methenyltetrahydrofolate cyclohydrolase: folD (LOKO_01112).
- 5,10-Methenyltetrahydrofolate => 5,10-Methylenetetrahydrofolate. 5,10-Methylenetetrahydrofolate + NADP+ <=> 5,10-Methenyltetrahydrofolate + NADPH (R01220, EC 1.5.1.5). Catalysed by methylenetetrahydrofolate dehydrogenase (NADP+) / methenyltetrahydrofolate cyclohydrolase: folD.
- 5,10-Methylenetetrahydrofolate => 5-Methyltetrahydrofolate. 5-Methyltetrahydrofolate + NAD+ <=> 5,10-Methylenetetrahydrofolate + NADH + H+ (R07168, EC 1.5.1.54). Catalysed by methylenetetrahydrofolate reductase (NADH): metF (LOKO_00050).
- 3-Oxopropanoate => Acetyl-CoA. 3-Oxopropanoate + CoA + NAD+ <=> Acetyl-CoA + CO2 + NADH + H+ (R00705, EC 1.2.1.18, 1.2.1.27). Catalysed by malonate-semialdehyde dehydrogenase (acetylating) / methylmalonate-semialdehyde dehydrogenase: mmsA_1 (LOKO_01947), mmsA_2 (LOKO_03713).
- 3-Oxopropanoate => Acetyl-CoA. 3-Oxopropanoate + CoA + NADP+ <=> Acetyl-CoA + CO2 + NADPH + H+ (R00706, EC 1.2.1.18). Catalysed by malonate-semialdehyde dehydrogenase (acetylating) / methylmalonate-semialdehyde dehydrogenase: mmsA_1, mmsA_2.
- Oxaloacetate => Phosphoenolpyruvate. ATP + Oxaloacetate <=> ADP + Phosphoenolpyruvate + CO2 (R00341, EC 4.1.1.49). Catalysed by phosphoenolpyruvate carboxykinase (ATP): pckA (LOKO_00759).
- (S)-Malate <=> Pyruvate + CO2. (S)-Malate + NADP+ <=> Pyruvate + CO2 + NADPH + H+ (R00216, EC 1.1.1.40). Catalysed by malate dehydrogenase (oxaloacetate-decarboxylating)(NADP+): maeB_1 (LOKO_01554), maeB_2 (LOKO_02937).
- L-Serine => O-Acetyl-L-serine. L-Serine + Acetyl-CoA <=> O-Acetyl-L-serine + CoA (R00586, EC 2.3.1.30). Catalysed by serine O-acetyltransferase: cysE (LOKO_00242).
- D-Ribose 5-phosphate <=> 5-Phospho-alpha-D-ribose 1-diphosphate. ATP + D-Ribose 5-phosphate <=> AMP + 5-Phospho-alpha-D-ribose 1-diphosphate (R01049, EC 2.7.6.1). Catalysed by ribose-phosphate pyrophosphokinase: prs (LOKO_01238).
- Pyruvate => Acetyl-CoA. Pyruvate + CoA + NAD+ <=> Acetyl-CoA + CO2 + NADH + H+ (R00209, EC 1.2.1.104). Catalysed by pyruvate dehydrogenase E1 component: aceE_1 (LOKO_00643), aceE_2 (LOKO_01553); dihydrolipoyl dehydrogenase: lpdA_1, lpd; pyruvate dehydrogenase E2 component (dihydrolipoyllysine-residue acetyltransferase): LOKO_00644, aceF (LOKO_01552).
- Crotonoyl-CoA => Butanoyl-CoA. Butanoyl-CoA + NAD+ <=> Crotonoyl-CoA + NADH + H+ (R01171, EC 1.3.1.44). Catalysed by enoyl-[acyl-carrier protein] reductase / trans-2-enoyl-CoA reductase (NAD+): LOKO_00278.
- (S)-3-Hydroxybutanoyl-CoA <=> Acetoacetyl-CoA. (S)-3-Hydroxybutanoyl-CoA + NADP+ <=> Acetoacetyl-CoA + NADPH + H+ (R01976, EC 1.1.1.157). Catalysed by 3-hydroxybutyryl-CoA dehydrogenase: paaH (LOKO_01122), mmgB (LOKO_02531).
- 2-Oxoglutarate => Succinyl-CoA. 2-Oxoglutarate + CoA + NAD+ <=> Succinyl-CoA + CO2 + NADH + H+ (R08549, EC 1.2.1.105). Catalysed by 2-oxoglutarate dehydrogenase E1 component: sucA; dihydrolipoyl dehydrogenase: lpdA_1, lpd; 2-oxoglutarate dehydrogenase E2 component (dihydrolipoamide succinyltransferase): sucB.
- alpha-D-Glucose 6-phosphate <=> beta-D-Fructose 6-phosphate (R02740, EC 5.3.1.9). Catalysed by glucose-6-phosphate isomerase: pgi_1, pgi_2.
- L-Serine => Ammonia + Pyruvate. L-Serine <=> Pyruvate + Ammonia (R00220, EC 4.3.1.17, 4.3.1.19). Catalysed by L-serine dehydratase: tdcG (LOKO_02175); threonine dehydratase: ilvA (LOKO_01068), psdht (LOKO_02007), tdcB (LOKO_02336).
- Formate => CO2. Formate + NAD+ <=> H+ + CO2 + NADH (R00519, EC 1.17.1.9). Catalysed by formate dehydrogenase major subunit: LOKO_00462; formate dehydrogenase beta subunit: nqo1 (LOKO_00461).
- D-Gluconic acid => 6-Phospho-D-gluconate. ATP + D-Gluconic acid <=> ADP + 6-Phospho-D-gluconate (R01737, EC 2.7.1.12). Catalysed by gluconokinase: gntK (LOKO_00592).
- Formaldehyde => Formate. S-Formylglutathione + H2O <=> Formate + Glutathione (R00527, EC 3.1.2.12). Catalysed by S-formylglutathione hydrolase: yeiG (LOKO_02473).
- Formaldehyde => Formate. Formaldehyde + NAD+ + H2O <=> Formate + NADH + H+ (R00604, EC 1.2.1.46). Catalysed by glutathione-independent formaldehyde dehydrogenase: fdhA (LOKO_00460).
- Formaldehyde => Formate. S-(Hydroxymethyl)glutathione + NAD+ <=> S-Formylglutathione + NADH + H+ (R06983, EC 1.1.1.284). Catalysed by S-(hydroxymethyl)glutathione dehydrogenase / alcohol dehydrogenase: frmA (LOKO_02165).

## Modules complete in this genome
- Serine biosynthesis, glycerate-3P => serine (M00020)
- Citrate cycle, first carbon oxidation, oxaloacetate => 2-oxoglutarate (M00010)
- Citrate cycle, second carbon oxidation, 2-oxoglutarate => oxaloacetate (M00011)
- Glyoxylate cycle (M00012)
- Glycolysis, core module involving three-carbon compounds (M00002)
- PRPP biosynthesis, ribose-5P => PRPP (M00005)
- Glycolysis (Embden-Meyerhof pathway), glucose => pyruvate (M00001)
- Pentose phosphate pathway, non-oxidative phase, fructose-6P => ribose-5P (M00007)
- Entner-Doudoroff pathway, glucose-6P => glyceraldehyde-3P + pyruvate (M00008)
- Citrate cycle (TCA cycle, Krebs cycle) (M00009)
- Glycine cleavage system (M00621)
- Phosphate acetyltransferase-acetate kinase pathway, acetyl-CoA => acetate (M00579)
- CAM (Crassulacean acid metabolism), dark (M00168)
- Pyruvate oxidation, pyruvate => acetyl-CoA (M00307)
- Methylcitrate cycle (M00982)
